One subsystem of 2702.338 (emmamglass/bacterialvaginosis_interactions), a genome-scale metabolic model of Gardnerella vaginalis: 3 reactions and 6 genes.
The model file names no subsystems; reactions are grouped by the subsystem or pathway that their identifiers have in BiGG, VMH, KEGG or MetaCyc, so a group may be only a fragment of its pathway.
The model names genes by KEGG entries, such as mah:MEALZ_2286. These are probably homologs, not this organism's own genes.

- Nitrite + 3 NADH + 4 H+ -> NH4OH + H2O + 3 NAD in the cytosol. ammonium-hydroxide:NADP+ oxidoreductase (EC 1.7.1.4), encoded by mah:MEALZ_2286.
- N2 + 8 Reducedferredoxin + 16 H2O + 16 ATP <-> 8 Oxidizedferredoxin + H2 + 16 ADP + 16 Phosphate + 2 NH3 + 6 H+ in the cytosol. reduced ferredoxin:dinitrogen oxidoreductase (ATP-hydrolysing) (EC 1.18.6.1), encoded by mdv:C5Q96_04625 or con:TQ29_04800.
- Carbamate + ATP <-> ADP + Carbamoylphosphate in the cytosol. ATP:carbamate phosphotransferase (EC 2.7.2.2), encoded by gva:HMPREF0424_0917 or haxi:HAALTHF_04080n or gva:HMPREF0424_0918.

Genes: mah:MEALZ_2286, mdv:C5Q96_04625, con:TQ29_04800, gva:HMPREF0424_0917, haxi:HAALTHF_04080n, gva:HMPREF0424_0918

Subsystem: Nitrogen metabolism